Galactose metabolism - Thermoanaerobacter sp. RKWS2
KEGG pathway thez00052
Organism: Thermoanaerobacter sp. RKWS2 (Prokaryotes > Bacteria > Clostridia > Thermoanaerobacter)
Genes are placed on KEGG's reference pathway by orthology. The organism may not use every step.
Only part of this genome's gene assignments is listed here.
Class: Metabolism > Carbohydrate metabolism

[Reactions]
UDP-alpha-D-galactose <=> UDP-glucose. UDP-glucose <=> UDP-alpha-D-galactose (R00291, EC 5.1.3.2). Catalysed by UDP-glucose 4-epimerase: galE (OEI98_002220).
D-Tagatose 6-phosphate <=> D-Tagatose 1,6-bisphosphate. D-Tagatose 6-phosphate + ATP <=> D-Tagatose 1,6-bisphosphate + ADP (R03236, EC 2.7.1.11). Catalysed by 6-phosphofructokinase 1: pfkA (OEI98_002120).
D-Tagatose 1,6-bisphosphate <=> Glycerone phosphate + D-Glyceraldehyde 3-phosphate (R01069, EC 4.1.2.40). Catalysed by tagatose 1,6-diphosphate aldolase GatY/KbaY: fba (OEI98_000220).
D-Tagatose 6-phosphate <=> D-Tagatose 1,6-bisphosphate. CTP + D-Tagatose 6-phosphate <=> CDP + D-Tagatose 1,6-bisphosphate (R03237, EC 2.7.1.11). Catalysed by 6-phosphofructokinase 1: pfkA.
D-Tagatose 6-phosphate <=> D-Tagatose 1,6-bisphosphate. UTP + D-Tagatose 6-phosphate <=> UDP + D-Tagatose 1,6-bisphosphate (R03238, EC 2.7.1.11). Catalysed by 6-phosphofructokinase 1: pfkA.
D-Tagatose 6-phosphate <=> D-Tagatose 1,6-bisphosphate. ITP + D-Tagatose 6-phosphate <=> IDP + D-Tagatose 1,6-bisphosphate (R03239, EC 2.7.1.11). Catalysed by 6-phosphofructokinase 1: pfkA.
Lactose => alpha-D-Glucose + D-Galactose. Lactose + H2O <=> alpha-D-Glucose + D-Galactose (R01678, EC 3.2.1.23). Catalysed by beta-galactosidase: OEI98_002216.
Galactan => D-Galactose. Galactan + H2O <=> D-Galactose + Galactan (R01105, EC 3.2.1.23). Catalysed by beta-galactosidase: OEI98_002216.
Sucrose => D-Glucose + D-Fructose. Sucrose + H2O <=> D-Fructose + D-Glucose (R00801, EC 3.2.1.20, 3.2.1.26). Catalysed by alpha-glucosidase: OEI98_000006; beta-fructofuranosidase: OEI98_002189.
Raffinose => Melibiose. Raffinose + H2O <=> Melibiose + D-Fructose (R02410, EC 3.2.1.26). Catalysed by beta-fructofuranosidase: OEI98_002189.
Stachyose => D-Gal alpha 1->6D-Gal alpha 1->6D-Glucose. Stachyose + H2O <=> D-Gal alpha 1->6D-Gal alpha 1->6D-Glucose + D-Fructose (R03635, EC 3.2.1.26). Catalysed by beta-fructofuranosidase: OEI98_002189.
D-Glucose 1-phosphate <=> UDP-glucose. UTP + D-Glucose 1-phosphate <=> Diphosphate + UDP-glucose (R00289, EC 2.7.7.9). Catalysed by UTP--glucose-1-phosphate uridylyltransferase: galU (OEI98_000863).
D-Glucose 1-phosphate <=> alpha-D-Glucose 6-phosphate (R00959, EC 5.4.2.2). Catalysed by phosphomannomutase / phosphoglucomutase: glmM (OEI98_000862).
D-Galactosamine => D-Galactosamine 6-phosphate. D-Galactosamine + Protein N(pi)-phospho-L-histidine <=> D-Galactosamine 6-phosphate + Protein histidine (R08367, EC 2.7.1.-). Catalysed by galactosamine PTS system EIIB component: agaB (OEI98_000216); galactosamine PTS system EIIC component: agaC (OEI98_000217); galactosamine PTS system EIID component: agaD (OEI98_000218).
